Cardiolipin Biosynthesis CL(8:0/12:0/i-13:0/24:0) (SMP0227352)

Organism: Homo sapiens
Category: Metabolite Pathway / Metabolic

Summary:
Cardiolipin (CL) is an important component of the inner mitochondrial membrane where it constitutes about 20% of the total lipid composition. It is essential for the optimal function of numerous enzymes that are involved in mitochondrial energy metabolism (Wikipedia). Cardiolipin biosynthesis occurs mainly in the mitochondria, but there also exists an alternative synthesis route for CDP-diacylglycerol that takes place in the endoplasmic reticulum. This second route may supplement this pathway. All membrane-localized enzymes are coloured dark green in the image. First, dihydroxyacetone phosphate (or glycerone phosphate) from glycolysis is used by the cytosolic enzyme glycerol-3-phosphate dehydrogenase [NAD(+)] to synthesize sn-glycerol 3-phosphate. Second, the mitochondrial outer membrane enzyme glycerol-3-phosphate acyltransferase esterifies an acyl-group to the sn-1 position of sn-glycerol 3-phosphate to form 1-acyl-sn-glycerol 3-phosphate (lysophosphatidic acid or LPA). Third, the enzyme 1-acyl-sn-glycerol-3-phosphate acyltransferase converts LPA into phosphatidic acid (PA or 1,2-diacyl-sn-glycerol 3-phosphate) by esterifying an acyl-group to the sn-2 position of the glycerol backbone. PA is then transferred to the inner mitochondrial membrane to continue cardiolipin synthesis. Fourth, magnesium-dependent phosphatidate cytidylyltransferase catalyzes the conversion of PA into CDP-diacylglycerol. Fifth, CDP-diacylglycerol--glycerol-3-phosphate 3-phosphatidyltransferase synthesizes phosphatidylglycerophosphate (PGP). Sixth, phosphatidylglycerophosphatase and protein-tyrosine phosphatase dephosphorylates PGP to form phosphatidylglycerol (PG). Last, cardiolipin synthase catalyzes the synthesis of cardiolipin by transferring a phosphatidyl group from a second CDP-diacylglycerol to PG. It requires a divalent metal cation cofactor.

Reactions among these elements:
1. Dihydroxyacetone phosphate + NADH => Glycerol 3-phosphate + NAD; catalysed by Glycerol-3-phosphate dehydrogenase [NAD(+)], cytoplasmic (GPD1)
2. Octanoyl-CoA + Glycerol 3-phosphate => Coenzyme A + LysoPA(8:0/0:0); catalysed by Glycerol-3-phosphate acyltransferase (GPAM)
3. LysoPA(8:0/0:0) + Lauroyl-CoA => Coenzyme A + PA(8:0/12:0); catalysed by 1-Acyl-sn-glycerol-3-phosphate acyltransferase epsilon

Proteins:
Glycerol-3-phosphate dehydrogenase [NAD(+)], cytoplasmic (GPD1, P21695); 1-Acyl-sn-glycerol-3-phosphate acyltransferase epsilon (AGPAT5, Q9NUQ2); Phosphatidate cytidylyltransferase 2 (CDS2, O95674); CDP-diacylglycerol--glycerol-3-phosphate 3-phosphatidyltransferase, mitochondrial (PGS1, Q32NB8); Phosphatidylglycerophosphatase and protein-tyrosine phosphatase 1 (PTPMT1, Q8WUK0); Cardiolipin synthase (CRLS1, Q9UJA2); Glycerol-3-phosphate acyltransferase

Genes in the diagram:
GPAM

Metabolites:
Coenzyme A; Cytidine monophosphate; Cytidine triphosphate; Dihydroxyacetone phosphate; Glycerol 3-phosphate; Hydrogen Ion; Lauroyl-CoA; LysoPA(8:0/0:0); NAD; NADH; Octanoyl-CoA; PA(8:0/12:0); PG(16:0/16:0); Phosphate; Pyrophosphate; Water

References:
PMID 16678169, PMID 21173190, PMID 22409430, PMID 18238778, PMID 24549054, PMID 7772607, PMID 14702039, PMID 17974005